One subsystem of AGORA2 Bacillus subtilis subsp spizizenii DV1 B 1, a genome-scale metabolic model of Bacillus subtilis subsp spizizenii DV1 B 1, version 2.01: 5 reactions and 5 genes.

1. Dimethylallyltranstransferase, EC 2.5.1.1
   Dimethylallyl diphosphate + Isopentenyl diphosphate => Geranyl diphosphate + Diphosphate  (cytosol)
   Genes: unknown gene and GYQ_RS0112160 and unknown genes

2. Geranyltranstransferase, EC 2.5.1.10
   Geranyl diphosphate + Isopentenyl diphosphate => Farnesyl diphosphate + Diphosphate  (cytosol)
   Genes: GYQ_RS0112160 and unknown genes

3. farnesyl-diphosphate:farnesyl-diphosphate farnesyltransferase (4,4-diapophytoene forming)
   2 Farnesyl diphosphate => Dehydrosqualene + 2 Diphosphate  (cytosol)
   Genes: GYQ_RS0106010

4. Farnesyltranstransferase, EC 2.5.1.29
   Farnesyl diphosphate + Isopentenyl diphosphate => 2-trans,6-trans,10-trans-geranylgeranyl diphosphate(3-) + Diphosphate  (cytosol)
   Genes: GYQ_RS0111315 or GYQ_RS0111325

5. Farnesyltranstransferase (Trans, Trans, Cis-Geranylgeranyl Diphosphate-Generating), EC 2.5.1.-
   Farnesyl diphosphate + Isopentenyl diphosphate => Diphosphate + trans,trans,cis-Geranylgeranyl diphosphate  (cytosol)
   Genes: GYQ_RS0109190

Subsystem: Cholesterol metabolism